Exchange/demand reaction in Streptococcus pneumoniae ATCC 700669
Subsystem of AGORA2 Streptococcus pneumoniae ATCC 700669, a genome-scale metabolic model of Streptococcus pneumoniae ATCC 700669, version 2.01. It holds 159 reactions and 111 genes.

reaction | equation | compartment | EC | gene rule | PMID
DM_atp_c_: Demand for ATP, Cytosolic | ATP + H2O → ADP + H+ + phosphate | cytosol | - | - | -
dreplication: DNA replication | → DNA replication | cytosol | - | SPN23F_RS08635 and SPN23F_RS05790 and SPN23F_RS05285 and (SPN23F_RS05140 or SPN23F_RS06315) and SPN23F_RS04015 and SPN23F_RS04375 and SPN23F_RS03745 and SPN23F_RS05060 and SPN23F_RS05660 and SPN23F_RS05870 and (SPN23F_RS07910 or SPN23F_RS07590) and unknown gene and SPN23F_RS00010 and SPN23F_RS03945 and SPN23F_RS00005 and SPN23F_RS03935 and SPN23F_RS04170 and SPN23F_RS09545 and SPN23F_RS08770 and SPN23F_RS05265 and unknown gene and SPN23F_RS09540 and SPN23F_RS03500 | -
pbiosynthesis: Protein biosynthesis | → Protein biosynthesis | cytosol | - | SPN23F_RS01065 and SPN23F_RS01480 and SPN23F_RS11140 and SPN23F_RS06050 and SPN23F_RS01070 and SPN23F_RS06020 and SPN23F_RS01125 and SPN23F_RS01980 and SPN23F_RS08365 and SPN23F_RS08205 and SPN23F_RS01085 and SPN23F_RS01130 and SPN23F_RS05240 and SPN23F_RS01115 and SPN23F_RS00055 and SPN23F_RS01100 and SPN23F_RS01060 and SPN23F_RS07585 and SPN23F_RS08225 and SPN23F_RS01475 and SPN23F_RS01175 and SPN23F_RS06680 and SPN23F_RS01105 and SPN23F_RS02115 and SPN23F_RS10270 and SPN23F_RS02090 and SPN23F_RS11490 and SPN23F_RS11070 and SPN23F_RS01090 and SPN23F_RS05230 and SPN23F_RS01140 and SPN23F_RS07260 and unknown gene and SPN23F_RS01075 and SPN23F_RS01185 and SPN23F_RS01050 and SPN23F_RS01350 and SPN23F_RS07595 and SPN23F_RS02095 and SPN23F_RS08765 and SPN23F_RS11025 and SPN23F_RS02690 and SPN23F_RS06675 and SPN23F_RS01095 and SPN23F_RS03550 and SPN23F_RS01355 and SPN23F_RS01170 and SPN23F_RS02100 and SPN23F_RS01120 and SPN23F_RS01080 and SPN23F_RS01165 and SPN23F_RS01045 and SPN23F_RS01055 and unknown gene and SPN23F_RS01110 and SPN23F_RS02735 and SPN23F_RS07265 and SPN23F_RS02915 and SPN23F_RS10940 and SPN23F_RS04515 and SPN23F_RS02625 and (SPN23F_RS11145 or SPN23F_RS10420 or SPN23F_RS04575) and SPN23F_RS06965 and SPN23F_RS01145 and SPN23F_RS11545 and SPN23F_RS02680 and SPN23F_RS04510 and SPN23F_RS03255 and SPN23F_RS10790 and SPN23F_RS10835 and SPN23F_RS00500 and SPN23F_RS03860 and SPN23F_RS01135 and SPN23F_RS11615 and SPN23F_RS06815 and SPN23F_RS01280 and SPN23F_RS03640 | -
rtranscription: RNA transcription | → RNA transcription | cytosol | - | unknown gene and SPN23F_RS02555 and SPN23F_RS01180 and SPN23F_RS05065 and SPN23F_RS10575 and SPN23F_RS10105 and SPN23F_RS05690 and SPN23F_RS10100 and SPN23F_RS05795 and unknown gene and SPN23F_RS03570 and SPN23F_RS07680 and SPN23F_RS05695 | -
Boundary reactions, cytosol, leaves the system: 5-deoxyribose; 5-Methylthio-D-ribose; Hydroquinone; Sodium; Ubiquinol-8; teichuronic acid (GlcA + GalNac, 45 repeating unit).
Boundary reactions, cytosol, both ways: 4,5-dihydroxy-2,3-pentanedione; Produced biomass; Peptidoglycan polymer (n-1 subunits).
Boundary reactions, extracellular space, both ways: meso-2,6-Diaminoheptanedioate; 4-Aminobenzoate; 4-Amino-5-hydroxymethyl-2-methylpyrimidine; 7-Aminoclonazepam; Tyr-194 of apo-glycogenin protein (primer for glycogen synthesis); Acetate; Acetaldehyde; N-acetyl-D-glucosamine; N-acetylneuraminate; Adenine; Adenosylcobalamin; L-alanine; L-alanyl-L-aspartate; L-alanyl-L-glutamine; L-alanyl-L-glutamate; L-alanylglycine; L-alanyl-L-histidine; L-alanyl-L-leucine; L-alanyl-L-threonine; 7-Amino Nitrozepam; L-arabinose; Arbutin; L-arginine; L-asparagine; L-aspartate; Biotin; calcium(2+); Cadmium; cellobiose; L-cysteinylglycine; Chloramphenicol; Chloride; Carbon dioxide; Co2+; Cu2+; L-cysteine; Clonazepam; Gemcitabine; 2,2-Difluorodeoxyuridine; Dephospho-CoA; Ethanol; formaldehyde; Fe2+; Fe3+; Folate; Formate; D-Fructose; Fumarate; D-Galactose; galactitol; D-Glucosamine; glycolaldehyde; D-glucose; D-glucuronate; L-glutamine; L-glutamate; Glycine; Glycyl-L-asparagine; Glycyl-L-aspartate; glycine betaine; Glycerol; Gly-Cys; Glycyl-L-glutamine; Glycyl-L-glutamate; glycogen, structure 2 (glycogenin-1,6-{7[1,4-Glc], 4[1,4-Glc]}); glycogen, structure 4 (glycogenin-1,6-{2[1,4-Glc], [1,4-Glc]}); glycogen, structure 5 (glycogenin-2[1,4-Glc]); Glycylleucine; Glycyl-L-methionine; Glycylphenylalanine; Glycylproline; Glycyl-L-tyrosine; proton; Water; Hydrogen sulfide; hyaluronan; hyaluronan degradation product 1; hyaluronan biosynthesis, precursor 1; Hg2+; L-histidine; Hypoxanthine; L-isoleucine; Chicory inulin; potassium; Kestose (2 fru, 1 glc inulin-type fructo-oligosaccharide); Kestopentaose (4 fru, 1 glc inulin-type fructo-oligosaccharide); Kestotetraose (3 fru, 1 glc inulin-type fructo-oligosaccharide); L-lactate; Lactulose; Lactose; L-leucine; L-lysine; Maltose; Maltohexaose; maltotriose; D-Mannose; mannotriose (beta-1,4); D-Methionine; L-methionine; L-methionyl-L-alanine; L-methionine-R-sulfoxide; L-Methionine Sulfoxide; magnesium; Mn2+; D-Mannitol; Menaquinone 7; Sodium; Nicotinate; Nicotinamide; Nitrosochloramphenicol; Ammonium; NMN; Nitrate; Nitrazepam, Benzalin, Neozepam; O2; Ornithine; Lead; L-phenylalanine; Protoheme; hydrogenphosphate; (R)-Pantothenate; L-proline; Putrescine; Pyridoxine; Ubiquinone-8; Raffinose; Riboflavin; Salicin; D-glucitol; sulfate; Spermidine; Stachyose; Succinate; Sucrose; Thiamin; L-threonine; trimethylamine; Trimethylamine N-oxide; Trehalose; L-tryptophan; L-tyrosine; uracil; L-valine; Xanthine; aldehydo-D-xylose; Zinc.